One subsystem of bit25955-sup-0003-suppdata-s3 (SifIngi/adipic_acid_cell_factory_design), a genome-scale metabolic model of an organism or community that the file does not name: 72 reactions and 11 genes.

reaction | equation | compartment | EC | gene rule | PMID
acetyl-CoA C-acetyltransferase | 2 Acetyl-CoA => CoA + Acetoacetyl-CoA | cytoplasm | 2.3.1.9 | CTRG_01584 | -
acetyl-CoA C-acetyltransferase, mitochondrial | 2 Acetyl-CoA => CoA + Acetoacetyl-CoA | mitochondrion | 2.3.1.9 | CTRG_01584 | -
fatty-acyl-ACP hydrolase | H2O + Dodecanoyl-ACP (n-C12:0ACP) <=> H+ + acyl carrier protein + Dodecanoate (n-C12:0) | cytoplasm | - | CTRG_05241 and CTRG_02501 | -
Acetyl-CoA ACP transacylase | Acetyl-CoA + acyl carrier protein <=> CoA + Acetyl-ACP | cytoplasm | 2.3.1.-, 2.3.1.179, 2.3.1.180 | CTRG_02531 | -
fatty acyl-ACP synthase (n-C8:0ACP), lumped reaction | 9 H+ + 6 NADPH + Acetyl-ACP + 3 Malonyl-[acyl-carrier protein] => 3 H2O + 3 CO2 + 6 NADP+ + 3 acyl carrier protein + Octanoyl-ACP (n-C8:0ACP) | cytoplasm | - | CTRG_02531 or CTRG_06166 | -
fatty-acyl-ACP hydrolase | H2O + Myristoyl-ACP (n-C14:0ACP) <=> H+ + acyl carrier protein + tetradecanoate (n-C14:0) | cytoplasm | - | CTRG_05241 and CTRG_02501 | -
fatty-acyl-ACP hydrolase | H2O + cis-tetradec-7-enoyl-[acyl-carrier protein] (n-C14:1) <=> H+ + acyl carrier protein + tetradecenoate (n-C14:1) | cytoplasm | - | CTRG_05241 and CTRG_02501 | -
fatty-acyl-ACP hydrolase | H2O + Palmitoyl-ACP (n-C16:0ACP) <=> H+ + acyl carrier protein + Hexadecanoate (n-C16:0) | cytoplasm | - | CTRG_05241 and CTRG_02501 | -
fatty-acyl-ACP hydrolase | H2O + cis-hexadec-9-enoyl-[acyl-carrier protein] (n-C16:1) <=> H+ + acyl carrier protein + Hexadecenoate (n-C16:1) | cytoplasm | - | CTRG_05241 and CTRG_02501 | -
fatty-acyl-ACP hydrolase | H2O + Octadecanoyl-ACP (n-C18:0ACP) <=> H+ + acyl carrier protein + octadecanoate (n-C18:0) | cytoplasm | 3.1.2.14 | CTRG_05241 and CTRG_02501 | -
fatty-acyl-ACP hydrolase | H2O + cis-octadec-11-enoyl-[acyl-carrier protein] (n-C18:1) <=> H+ + acyl carrier protein + octadecenoate (n-C18:1) | cytoplasm | 3.1.2.14 | CTRG_05241 and CTRG_02501 | -
fatty-acyl-ACP hydrolase | H2O + Octadecynoyl-ACP (n-C18:2ACP) <=> H+ + acyl carrier protein + octadecadienoate (n-C18:2) | cytoplasm | - | CTRG_05241 and CTRG_02501 | -
fatty-acid--CoA ligase (octadecynoate) | CoA + ATP + octadecadienoate (n-C18:2) <=> AMP + Diphosphate + Octadecynoyl-CoA (n-C18:2CoA) | cytoplasm | 6.2.1.3 | CTRG_05829 | -
fatty-acid--CoA ligase (octadecenoate) | CoA + ATP + octadecenoate (n-C18:1) <=> AMP + Diphosphate + Octadecenoyl-CoA (n-C18:1CoA) | cytoplasm | 6.2.1.3 | CTRG_05829 | -
Oleoyl-CoA desaturase (n-C18:1CoA -> n-C18:2CoA) | H+ + O2 + NADPH + Octadecenoyl-CoA (n-C18:1CoA) => 2 H2O + NADP+ + Octadecynoyl-CoA (n-C18:2CoA) | cytoplasm | - | - | -
fatty-acid--CoA ligase (octadecanoate) | CoA + ATP + octadecanoate (n-C18:0) <=> AMP + Diphosphate + Stearoyl-CoA (n-C18:0CoA) | cytoplasm | 6.2.1.3 | CTRG_05829 | -
stearoyl-CoA desaturase (n-C18:0CoA -> n-C18:1CoA) | H+ + O2 + NADPH + Stearoyl-CoA (n-C18:0CoA) => 2 H2O + NADP+ + Octadecenoyl-CoA (n-C18:1CoA) | cytoplasm | 1.14.19.1 | CTRG_05479 | -
fatty acid synthase (n-C24:0), lumped reaction | 9 H+ + 6 NADPH + 3 Malonyl-CoA + octadecanoate (n-C18:0) => 3 H2O + 3 CO2 + 6 NADP+ + 3 CoA + tetracosanoate (n-C24:0) | cytoplasm | - | CTRG_03563 or CTRG_04406 | -
fatty-acid--CoA ligase (n-C24:0) | CoA + ATP + tetracosanoate (n-C24:0) <=> AMP + Diphosphate + tetracosanoyl-CoA (n-C24:0CoA) | cytoplasm | - | CTRG_05829 | -
fatty acid synthase (n-C26:0) | 3 H+ + 2 NADPH + Malonyl-CoA + tetracosanoate (n-C24:0) => H2O + CO2 + 2 NADP+ + CoA + hexacosanoate (n-C26:0) | cytoplasm | - | CTRG_03563 or CTRG_04406 | -
fatty-acid--CoA ligase (n-C26:0) | CoA + ATP + hexacosanoate (n-C26:0) <=> AMP + Diphosphate + Hexacosanoyl-CoA (n-C26:0CoA) | cytoplasm | - | CTRG_05829 | -
fatty-acid--CoA ligase (hexadecenoate) | CoA + ATP + Hexadecenoate (n-C16:1) <=> AMP + Diphosphate + Hexadecenoyl-CoA (n-C16:1CoA) | cytoplasm | 6.2.1.3 | CTRG_05829 | -
fatty-acid--CoA ligase (hexadecanoate) | CoA + ATP + Hexadecanoate (n-C16:0) <=> AMP + Diphosphate + Palmitoyl-CoA (n-C16:0CoA) | cytoplasm | 6.2.1.3 | CTRG_05829 | -
Palmitoyl-CoA desaturase (n-C16:0CoA -> n-C16:1CoA) | H+ + O2 + NADPH + Palmitoyl-CoA (n-C16:0CoA) => 2 H2O + NADP+ + Hexadecenoyl-CoA (n-C16:1CoA) | cytoplasm | 1.14.19.1 | CTRG_05479 | -
fatty-acyl-CoA synthase (n-C18:0CoA) | 3 H+ + 2 NADPH + Malonyl-CoA + Palmitoyl-CoA (n-C16:0CoA) => H2O + CO2 + 2 NADP+ + CoA + Stearoyl-CoA (n-C18:0CoA) | cytoplasm | 2.3.1.86 | CTRG_01007 or CTRG_02936 or (CTRG_05241 and CTRG_02501) | -
fatty acid synthase (n-C18:0) | 3 H+ + 2 NADPH + Malonyl-CoA + Hexadecanoate (n-C16:0) => H2O + CO2 + 2 NADP+ + CoA + octadecanoate (n-C18:0) | cytoplasm | 2.3.1.85 | CTRG_01007 or CTRG_02936 or (CTRG_05241 and CTRG_02501) | -
fatty acid synthase (n-C18:1) | 4 H+ + O2 + 3 NADPH + Malonyl-CoA + Hexadecanoate (n-C16:0) => 3 H2O + CO2 + 3 NADP+ + CoA + octadecenoate (n-C18:1) | cytoplasm | 2.3.1.199 | CTRG_03563 | -
fatty-acid--CoA ligase (tetradecenoate) | CoA + ATP + tetradecenoate (n-C14:1) <=> AMP + Diphosphate + Tetradecenoyl-CoA (n-C14:1CoA) | cytoplasm | 6.2.1.3 | CTRG_05829 | -
fatty-acid--CoA ligase (tetradecanoate) | CoA + ATP + tetradecanoate (n-C14:0) <=> AMP + Diphosphate + Tetradecanoyl-CoA (n-C14:0CoA) | cytoplasm | - | CTRG_05829 | -
Myristicoyl-CoA desaturase (n-C14:0CoA -> n-C14:1CoA) | H+ + O2 + NADPH + Tetradecanoyl-CoA (n-C14:0CoA) => 2 H2O + NADP+ + Tetradecenoyl-CoA (n-C14:1CoA) | cytoplasm | 1.14.99.31 | - | -
fatty-acyl-CoA synthase (n-C16:0CoA) | 3 H+ + 2 NADPH + Malonyl-CoA + Tetradecanoyl-CoA (n-C14:0CoA) => H2O + CO2 + 2 NADP+ + CoA + Palmitoyl-CoA (n-C16:0CoA) | cytoplasm | 2.3.1.86 | CTRG_01007 or CTRG_02936 or (CTRG_05241 and CTRG_02501) | -
fatty acid synthase (n-C16:0) | 3 H+ + 2 NADPH + Malonyl-CoA + tetradecanoate (n-C14:0) => H2O + CO2 + 2 NADP+ + CoA + Hexadecanoate (n-C16:0) | cytoplasm | 2.3.1.85 | CTRG_01007 or CTRG_02936 or (CTRG_05241 and CTRG_02501) | -
fatty acid synthase (n-C16:1) | 4 H+ + O2 + 3 NADPH + Malonyl-CoA + tetradecanoate (n-C14:0) => 3 H2O + CO2 + 3 NADP+ + CoA + Hexadecenoate (n-C16:1) | cytoplasm | 2.3.1.199 | CTRG_03563 | -
fatty-acid--CoA ligase (dodecanoate) | CoA + ATP + Dodecanoate (n-C12:0) <=> AMP + Diphosphate + Dodecanoyl-CoA (n-C12:0CoA) | cytoplasm | - | CTRG_05829 | -
fatty-acyl-CoA synthase (n-C14:0CoA) | 3 H+ + 2 NADPH + Malonyl-CoA + Dodecanoyl-CoA (n-C12:0CoA) => H2O + CO2 + 2 NADP+ + CoA + Tetradecanoyl-CoA (n-C14:0CoA) | cytoplasm | 2.3.1.86 | CTRG_01007 or CTRG_02936 or (CTRG_05241 and CTRG_02501) | -
fatty acid synthase (n-C14:0) | 3 H+ + 2 NADPH + Malonyl-CoA + Dodecanoate (n-C12:0) => H2O + CO2 + 2 NADP+ + CoA + tetradecanoate (n-C14:0) | cytoplasm | 2.3.1.85 | CTRG_01007 or CTRG_02936 or (CTRG_05241 and CTRG_02501) | -
fatty acid synthase (n-C14:1) | 4 H+ + O2 + 3 NADPH + Malonyl-CoA + Dodecanoate (n-C12:0) => 3 H2O + CO2 + 3 NADP+ + CoA + tetradecenoate (n-C14:1) | cytoplasm | 2.3.1.199 | CTRG_03563 | -
fatty-acid--CoA ligase (decanoate), peroxisomal | CoA + ATP + Decanoate (n-C10:0) <=> Decanoyl-CoA (n-C10:0CoA) + AMP + Diphosphate | peroxisome | 6.2.1.3 | CTRG_05829 | -
fatty-acid--CoA ligase (dodecanoate), peroxisomal | CoA + ATP + Dodecanoate (n-C12:0) <=> Dodecanoyl-CoA (n-C12:0CoA) + AMP + Diphosphate | peroxisome | 6.2.1.3 | CTRG_05829 | -
fatty-acid--CoA ligase (tetradecanoate), peroxisomal | CoA + ATP + tetradecanoate (n-C14:0) <=> Tetradecanoyl-CoA (n-C14:0CoA) + AMP + Diphosphate | peroxisome | - | CTRG_05829 | -
fatty-acid--CoA ligase (tetradecenoate), peroxisomal | CoA + ATP + tetradecenoate (n-C14:1) <=> AMP + Diphosphate + Tetradecenoyl-CoA (n-C14:1CoA) | peroxisome | 6.2.1.3 | CTRG_05829 | -
fatty-acid--CoA ligase (hexadecanoate), peroxisomal | CoA + ATP + Hexadecanoate (n-C16:0) <=> Palmitoyl-CoA (n-C16:0CoA) + AMP + Diphosphate | peroxisome | 6.2.1.3 | CTRG_05829 | -
fatty-acid--CoA ligase (hexadecenoate), peroxisomal | CoA + ATP + Hexadecenoate (n-C16:1) <=> AMP + Diphosphate + Hexadecenoyl-CoA (n-C16:1CoA) | peroxisome | 6.2.1.3 | CTRG_05829 | -
fatty-acid--CoA ligase (octadecanoate) | CoA + ATP + octadecanoate (n-C18:0) <=> Stearoyl-CoA (n-C18:0CoA) + AMP + Diphosphate | peroxisome | - | CTRG_05829 | -
fatty-acid--CoA ligase (octadecanoate) | CoA + ATP + octadecenoate (n-C18:1) <=> AMP + Diphosphate + Octadecenoyl-CoA (n-C18:1CoA) | peroxisome | - | CTRG_05829 | -
fatty-acid--CoA ligase (octadecynoate) | CoA + ATP + octadecadienoate (n-C18:2) <=> AMP + Diphosphate + Octadecynoyl-CoA (n-C18:2CoA) | peroxisome | - | CTRG_05829 | -
fatty-acid--CoA ligase (n-C24:0), peroxisomal | CoA + ATP + tetracosanoate (n-C24:0) <=> tetracosanoyl-CoA (n-C24:0CoA) + AMP + Diphosphate | peroxisome | - | CTRG_05829 | -
fatty-acid--CoA ligase (n-C26:0), peroxisomal | CoA + ATP + hexacosanoate (n-C26:0) <=> Hexacosanoyl-CoA (n-C26:0CoA) + AMP + Diphosphate | peroxisome | - | CTRG_05829 | -
fatty-acid--CoA ligase (octanoate), peroxisomal | CoA + ATP + octanoate (n-C8:0) <=> Octanoyl-CoA (n-C8:0CoA) + AMP + Diphosphate | peroxisome | 6.2.1.3 | CTRG_05829 | -
acetyl-CoA carboxylase, reversible reaction | Acetyl-CoA + Carboxybiotin-carboxyl-carrier protein <=> Malonyl-CoA + Biotin-carboxyl-carrier protein | cytoplasm | 6.4.1.2 | CTRG_01007 | -
biotin-carboxyl-carrier-protein:carbon-dioxide ligase (ADP-forming) | ATP + Biotin-carboxyl-carrier protein + Bicarbonate => H+ + Phosphate + Carboxybiotin-carboxyl-carrier protein + ADP | cytoplasm | 6.3.4.14 | CTRG_01007 | -
fatty acid synthase (n-C10:0) | 3 H+ + 2 NADPH + Malonyl-CoA + octanoate (n-C8:0) => H2O + CO2 + 2 NADP+ + CoA + Decanoate (n-C10:0) | cytoplasm | 2.3.1.85 | CTRG_02936 or (CTRG_05241 and CTRG_02501) | -
fatty-acid--CoA ligase (decanoate) | CoA + ATP + Decanoate (n-C10:0) <=> AMP + Diphosphate + Decanoyl-CoA (n-C10:0CoA) | cytoplasm | - | CTRG_05829 | -
fatty-acyl-CoA synthase (n-C12:0CoA) | 3 H+ + 2 NADPH + Malonyl-CoA + Decanoyl-CoA (n-C10:0CoA) => H2O + CO2 + 2 NADP+ + CoA + Dodecanoyl-CoA (n-C12:0CoA) | cytoplasm | 2.3.1.86 | CTRG_01007 or CTRG_02936 or (CTRG_05241 and CTRG_02501) | -
fatty acid synthase (n-C12:0) | 3 H+ + 2 NADPH + Malonyl-CoA + Decanoate (n-C10:0) => H2O + CO2 + 2 NADP+ + CoA + Dodecanoate (n-C12:0) | cytoplasm | 2.3.1.85 | CTRG_01007 or CTRG_02936 or (CTRG_05241 and CTRG_02501) | -
fatty acyl-CoA synthase (n-C10:0CoA) | 3 H+ + 2 NADPH + Malonyl-CoA + Octanoyl-CoA (n-C8:0CoA) => H2O + CO2 + 2 NADP+ + CoA + Decanoyl-CoA (n-C10:0CoA) | cytoplasm | 2.3.1.86 | CTRG_01007 or CTRG_02936 or (CTRG_05241 and CTRG_02501) | -
fatty acid synthase (n-C17:0), lumped reaction | 14 H+ + 14 NADPH + 7 Malonyl-CoA + Propanoyl-CoA => 7 H2O + 7 CO2 + 14 NADP+ + 7 CoA + C17:0-Coa | cytoplasm | - | CTRG_01007 or CTRG_02936 or (CTRG_05241 and CTRG_02501) | -
fatty acid synthase (n-C8:0), lumped reaction | 8 H+ + 6 NADPH + Acetyl-CoA + 3 Malonyl-CoA => 2 H2O + 3 CO2 + 6 NADP+ + 4 CoA + octanoate (n-C8:0) | cytoplasm | 2.3.1.85 | CTRG_01007 or CTRG_02936 or (CTRG_05241 and CTRG_02501) | -
fatty-acid--CoA ligase (octanoate) | CoA + ATP + octanoate (n-C8:0) <=> AMP + Diphosphate + Octanoyl-CoA (n-C8:0CoA) | cytoplasm | - | CTRG_05829 | -
fatty acyl-CoA synthase (n-C8:0CoA), lumped reaction | 9 H+ + 6 NADPH + Acetyl-CoA + 3 Malonyl-CoA => 3 H2O + 3 CO2 + 6 NADP+ + 3 CoA + Octanoyl-CoA (n-C8:0CoA) | cytoplasm | 2.3.1.86 | CTRG_01007 or CTRG_02936 or (CTRG_05241 and CTRG_02501) | -
acetyl-CoA carboxylase, reversible reaction | Acetyl-CoA + Carboxybiotin-carboxyl-carrier protein <=> Malonyl-CoA + Biotin-carboxyl-carrier protein | mitochondrion | 6.4.1.2 | CTRG_01007 | -
biotin-carboxyl-carrier-protein:carbon-dioxide ligase (ADP-forming) | Biotin-carboxyl-carrier protein + ATP + Bicarbonate => H+ + Carboxybiotin-carboxyl-carrier protein + ADP + Phosphate | mitochondrion | 6.3.4.14 | CTRG_01007 | -
Malonyl-CoA-ACP transacylase, mitochondrial | Malonyl-CoA + acyl carrier protein <=> CoA + malACP | mitochondrion | 2.3.1.-, 2.3.1.0, 2.3.1.39 | CTRG_02531 or CTRG_06166 | -
fatty-acyl-ACP synthase (n-C10:0ACP), mitochondrial | 3 H+ + 2 NADPH + malACP + ocACP => H2O + CO2 + 2 NADP+ + acyl carrier protein + Decanoyl-ACP (n-C10:0ACP) | mitochondrion | - | CTRG_02531 or CTRG_06166 | -
fatty-acyl-ACP synthase (n-C12:0ACP), mitochondrial | 3 H+ + 2 NADPH + malACP + Decanoyl-ACP (n-C10:0ACP) => H2O + CO2 + 2 NADP+ + Dodecanoyl-ACP (n-C12:0ACP) + acyl carrier protein | mitochondrion | - | CTRG_02531 or CTRG_06166 | -
fatty-acyl-ACP synthase (n-C14:0ACP), mitochondrial | 3 H+ + 2 NADPH + Dodecanoyl-ACP (n-C12:0ACP) + malACP => H2O + CO2 + 2 NADP+ + Myristoyl-ACP (n-C14:0ACP) + acyl carrier protein | mitochondrion | - | CTRG_02531 or CTRG_06166 | -
fatty-acyl-ACP synthase (n-C16:0ACP), mitochondrial | 3 H+ + 2 NADPH + Myristoyl-ACP (n-C14:0ACP) + malACP => H2O + CO2 + 2 NADP+ + Palmitoyl-ACP (n-C16:0ACP) + acyl carrier protein | mitochondrion | - | CTRG_02531 or CTRG_06166 | -
fatty-acyl-ACP synthase (n-C18:0ACP), mitochondrial | 3 H+ + 2 NADPH + Palmitoyl-ACP (n-C16:0ACP) + malACP => H2O + CO2 + 2 NADP+ + Octadecanoyl-ACP (n-C18:0ACP) + acyl carrier protein | mitochondrion | - | CTRG_02531 or CTRG_06166 | -
fatty-acyl-ACP synthase (n-C18:1ACP), mitochondrial | 4 H+ + O2 + 3 NADPH + Palmitoyl-ACP (n-C16:0ACP) + malACP => 3 H2O + CO2 + 3 NADP+ + cis-octadec-11-enoyl-[acyl-carrier protein] (n-C18:1) + acyl carrier protein | mitochondrion | - | CTRG_02531 or CTRG_06166 | -
fatty-acyl-ACP synthase (n-C18:2ACP), mitochondrial | 5 H+ + 2 O2 + 4 NADPH + Palmitoyl-ACP (n-C16:0ACP) + malACP => 5 H2O + CO2 + 4 NADP+ + Octadecynoyl-ACP (n-C18:2ACP) + acyl carrier protein | mitochondrion | - | CTRG_02531 or CTRG_06166 | -
fatty-acyl-ACP synthase (n-C16:1ACP), mitochondrial | 4 H+ + O2 + 3 NADPH + Myristoyl-ACP (n-C14:0ACP) + malACP => 3 H2O + CO2 + 3 NADP+ + cis-hexadec-9-enoyl-[acyl-carrier protein] (n-C16:1) + acyl carrier protein | mitochondrion | - | CTRG_02531 or CTRG_06166 | -
fatty-acyl-ACP synthase (n-C14:1ACP), mitochondrial | 4 H+ + O2 + 3 NADPH + Dodecanoyl-ACP (n-C12:0ACP) + malACP => 3 H2O + CO2 + 3 NADP+ + cis-tetradec-7-enoyl-[acyl-carrier protein] (n-C14:1) + acyl carrier protein | mitochondrion | - | CTRG_02531 or CTRG_06166 | -

Subsystem: Fatty Acid Biosynthesis